Nucleotide sugar metabolism in Helicobacter pylori Gambia94 24
Subsystem of AGORA2 Helicobacter pylori Gambia94 24, a genome-scale metabolic model of Helicobacter pylori Gambia94 24, version 2.01. It holds 4 reactions and 2 genes.
Reactions are grouped by the subsystem they have in other AGORA2 strains.

1. GTP:alpha-D-glucose-1-phosphate guanylyltransferase
   D-Glucose 1-phosphate + GTP + H+ → GDP-glucose + Diphosphate  (cytoplasm)
   Genes: HPGAM_RS01275

2. Glucose-1-Phosphate Thymidylyltransferase, EC 2.7.7.24
   dTTP + D-Glucose 1-phosphate + H+ → dTDP-glucose(2-) + Diphosphate  (cytoplasm)

3. DTDPglucose 4, 6-Dehydratase, EC 4.2.1.46
   dTDP-glucose(2-) → dTDP-4-dehydro-6-deoxy-alpha-D-glucose(2-) + H2O  (cytoplasm)

4. UDP-4-amino-4-deoxy-L-arabinose--oxoglutarate aminotransferase
   L-glutamate + UDP-4-ketopentose ⇌ 2-Oxoglutarate + UDP-4-amino-4-deoxy-L-arabinose  (cytoplasm)
   Genes: WP_000657298.1

Genes: HPGAM_RS01275, WP_000657298.1